AGORA2 Staphylococcus xylosus NJ: Alanine and aspartate metabolism
Organism: Staphylococcus xylosus NJ
10 reactions and 11 genes.

1. Alanine glyoxylate aminotransferase (irreversible) (AGTi), EC 2.6.1.44
   L-alanine + glyoxylate => Glycine + Pyruvate  (cytosol)
   Genes: (g.31520.CDS.1926) and (g.31520.CDS.1926)

2. Alanine Racemase (ALAR), EC 5.1.1.1
   L-alanine <=> D-alanine  (cytosol)
   Genes: 1262650.3.128.peg

3. D-alanine--D-alanine ligase (EC 6.3.2.4) (ALAALA)
   2 D-alanine + ATP => ADP + D-Alanyl-D-alanine + H+ + phosphate  (cytosol)

4. N-Acetyl-L-Aspartate Amidohydrolase (NACASPAH), EC 3.5.1.15
   N-acetyl-L-aspartate(2-) + H2O => Acetate + L-aspartate  (cytosol)
   Genes: g.31520.CDS.1710

5. Argininosuccinate Synthase (ARGSS), EC 6.3.4.5
   L-aspartate + ATP + L-citrulline => AMP + N(omega)-(L-Arginino)succinate + H+ + Diphosphate  (cytosol)
   Genes: 1262650.3.346_23.peg

6. Argininosuccinate Lyase (ARGSL), EC 4.3.2.1
   N(omega)-(L-Arginino)succinate <=> L-arginine + Fumarate  (cytosol)
   Genes: 1262650.3.1492_25.peg or 1262650.3.347_26.peg

7. Asparagine Synthase (Glutamine-Hydrolysing) (ASNS1), EC 6.3.5.4
   L-aspartate + ATP + L-glutamine + H2O => AMP + L-asparagine + L-glutamate + H+ + Diphosphate  (cytosol)

8. L-Asparagine Amidohydrolase / Cyanoamino Acid Metabolism / Nitrogen Metabolism Ec:3.5.1.1 Ec:3.5.1.38 (r0127)
   L-asparagine + H2O => L-aspartate + Ammonium  (cytosol)
   Genes: 1262650.3.2546_15.peg

9. L-aspartase (ASPT), EC 4.3.1.1
   L-aspartate => Fumarate + Ammonium  (cytosol)
   Genes: 1262650.3.peg.2388 or 1262650.3.peg.2460

10. Aspartate Transaminase (ASPTA), EC 2.6.1.1
   2-Oxoglutarate + L-aspartate <=> L-glutamate + Oxaloacetate  (cytosol)
   Genes: 1262650.3.1466.peg or 1262650.3.590.peg